Peptidoglycan biosynthesis in Prevotella denticola
Subsystem of 28129.60 (emmamglass/PATHGENN), a genome-scale metabolic model of Prevotella denticola. It holds 6 reactions and 10 genes.
The model file names no subsystems; reactions are grouped by the subsystem or pathway that their identifiers have in BiGG, VMH, KEGG or MetaCyc, so a group may be only a fragment of its pathway.
The model names genes by KEGG entries, such as spoi:IMCC21906_01552. These are probably homologs, not this organism's own genes.

1. Undecaprenyl-diphosphate phosphohydrolase, EC 3.6.1.27
   Bactoprenyl diphosphate + H2O → Phosphate + 2 H+ + Undecaprenylphosphate  (cytosol)
   Genes: spoi:IMCC21906_01552 or pdn:HMPREF9137_1253 or pdn:HMPREF9137_1085

2. Udpmurac(Oyl-L-Ala-D-Gamma-Glu-L-Lys-D-Ala-D-Ala):Undecaprenyl-Phosphate Phospho-N-Acetylmuramoyl-Pentapeptide-Transferase, EC 2.7.8.13
   UDPMurAc(oyl-L-Ala-D-gamma-Glu-L-Lys-D-Ala-D-Ala) + Undecaprenylphosphate ⇌ MurAc(oyl-L-Ala-D-gamma-Glu-L-Lys-D-Ala-D-Ala)-diphospho- undecaprenol + UMP  (cytosol)
   Genes: pdn:HMPREF9137_0789

3. Udp-N-Acetylmuramoyl-L-Alanyl-Gamma-D-Glutamyl-Meso-2,6-Diaminopimeloyl-D-Alanyl-D-Alanine:Undecaprenyl-Phosphate Phospho-N-Acetylmuramoyl-Pentapeptide-Transferase, EC 2.7.8.13
   Undecaprenylphosphate + UDP-N-acetylmuramoyl-L-alanyl-D-glutamyl-6-carboxy-L-lysyl-D-alanyl- D-alanine ⇌ UMP + Undecaprenyl-diphospho-N-acetylmuramoyl-L-alanyl-D-glutamyl-meso-2-6-diaminopimeloyl-D-alanyl-D-alanine  (cytosol)
   Genes: pdn:HMPREF9137_0789

4. Udp-N-Acetyl-D-Glucosamine:Undecaprenyl-Diphospho-N-Acetylmuramoyl-L-Alanyl-Gamma-D-Glutamyl-Meso-2,6-Diaminopimeloyl-D-Alanyl-D-Alanine 4-Beta-N-Acetylglucosaminlytransferase, EC 2.4.1.227
   Undecaprenyl-diphospho-N-acetylmuramoyl-L-alanyl-D-glutamyl-meso-2-6-diaminopimeloyl-D-alanyl-D-alanine + UDP-N-acetylglucosamine ⇌ Undecaprenyl-diphospho-N-acetylmuramoyl--N-acetylglucosamine-L-ala-D-glu-meso-2-6-diaminopimeloyl-D-ala-D-ala + UDP  (cytosol)
   Genes: pdn:HMPREF9137_0786 or lxy:O159_16300

5. Udp-N-Acetyl-D-Glucosamine:N-Acetyl-Alpha-D-Muramyl(Oyl-L-Ala-Gamma-D-Glu-L-Lys-D-Ala-D-Ala)-Diphosphoundecaprenol 4-Beta-N-Acetylglucosaminlytransferase, EC 2.4.1.227
   MurAc(oyl-L-Ala-D-gamma-Glu-L-Lys-D-Ala-D-Ala)-diphospho- undecaprenol + UDP-N-acetylglucosamine ⇌ Undecaprenyl-diphospho-N-acetylmuramoyl-(N-acetylglucosamine)-L-alanyl-gamma-D-glutamyl-L-lysyl-D-alanyl-D-alanine + UDP  (cytosol)
   Genes: pdn:HMPREF9137_0786 or lxy:O159_16300

6. Udp-N-Acetylmuramoyl-L-Alanyl-D-Glutamyl-L-Lysine:Alanyl-D-Alanine Ligase (Adp-Forming), EC 6.3.2.10
   UDP-N-acetylmuramoyl-L-alanyl-D-glutamyl-L-lysine + ATP + Ala-Ala ⇌ UDP-N-acetylmuramoyl-L-alanyl-D-glutamyl-L-lysyl-D-alanyl-D-alanine + ADP + Phosphate + H+  (cytosol)
   Genes: net:Neut_0908 or dsf:UWK_01734 or pdn:HMPREF9137_0414 or hmo:HM1_1592